halo_metacycmodel_80 (Halo-GEM), a genome-scale metabolic model of an organism that the file does not name: subsystems with one or two reactions (part 6 of 6)

1. L-tyrosine transaminase;tyrosine aminotransferase;L-tyrosine:2-oxoglutarate aminotransferase, EC 2.6.1.27, 2.6.1.5, 2.6.1.57
   2-oxoglutarate + L-tyrosine ⇌ L-glutamate + 3-(4-hydroxyphenyl)pyruvate  (system)
   Genes: g3648
Subsystem: atromentin biosynthesis

1. L-tyrosine transaminase;tyrosine aminotransferase;L-tyrosine:2-oxoglutarate aminotransferase, EC 2.6.1.27, 2.6.1.5, 2.6.1.57
   2-oxoglutarate + L-tyrosine ⇌ L-glutamate + 3-(4-hydroxyphenyl)pyruvate  (system)
   Genes: g3648
Subsystem: L-tyrosine degradation IV (to 4-methylphenol)

1. L-tyrosine transaminase;tyrosine aminotransferase;L-tyrosine:2-oxoglutarate aminotransferase, EC 2.6.1.27, 2.6.1.5, 2.6.1.57
   2-oxoglutarate + L-tyrosine ⇌ L-glutamate + 3-(4-hydroxyphenyl)pyruvate  (system)
   Genes: g3648
Subsystem: L-tyrosine degradation III

1. L-tyrosine transaminase;tyrosine aminotransferase;L-tyrosine:2-oxoglutarate aminotransferase, EC 2.6.1.27, 2.6.1.5, 2.6.1.57
   2-oxoglutarate + L-tyrosine ⇌ L-glutamate + 3-(4-hydroxyphenyl)pyruvate  (system)
   Genes: g3648
Subsystem: 4-hydroxyphenylpyruvate biosynthesis

1. L-tyrosine transaminase;tyrosine aminotransferase;L-tyrosine:2-oxoglutarate aminotransferase, EC 2.6.1.27, 2.6.1.5, 2.6.1.57
   2-oxoglutarate + L-tyrosine ⇌ L-glutamate + 3-(4-hydroxyphenyl)pyruvate  (system)
   Genes: g3648
Subsystem: L-tyrosine degradation II

1. isopropanol dehydrogenase;propan-2-ol dehydrogenase
   propan-2-ol + NAD+ ⇌ acetone + NADH + H+  (system)
   Genes: g1068 or g2351 or g2914
Subsystem: propane degradation II

1. isopropanol dehydrogenase;propan-2-ol dehydrogenase
   propan-2-ol + NAD+ ⇌ acetone + NADH + H+  (system)
   Genes: g1068 or g2351 or g2914
Subsystem: propane degradation I

1. diaminobutyrate aminotransferase;L-2,4-diaminobutyrate:2-ketoglutarate 4-aminotransferase;diaminobutyrate--2-oxoglutarate transaminase;diaminobutyratemdash2-oxoglutarate transaminase;diaminobutyrate-2-oxoglutarate transaminase;L-2,4-diaminobutyrate aminotransferase, EC 2.6.1.76
   2-oxoglutarate + L-2,4-diaminobutanoate ⇌ L-glutamate + L-aspartate 4-semialdehyde  (system)
   Genes: g3873
Subsystem: rhizobactin 1021 biosynthesis

1. diaminobutyrate aminotransferase;L-2,4-diaminobutyrate:2-ketoglutarate 4-aminotransferase;diaminobutyrate--2-oxoglutarate transaminase;diaminobutyratemdash2-oxoglutarate transaminase;diaminobutyrate-2-oxoglutarate transaminase;L-2,4-diaminobutyrate aminotransferase, EC 2.6.1.76
   2-oxoglutarate + L-2,4-diaminobutanoate ⇌ L-glutamate + L-aspartate 4-semialdehyde  (system)
   Genes: g3873
Subsystem: baumannoferrin biosynthesis

1. diaminobutyrate aminotransferase;L-2,4-diaminobutyrate:2-ketoglutarate 4-aminotransferase;diaminobutyrate--2-oxoglutarate transaminase;diaminobutyratemdash2-oxoglutarate transaminase;diaminobutyrate-2-oxoglutarate transaminase;L-2,4-diaminobutyrate aminotransferase, EC 2.6.1.76
   2-oxoglutarate + L-2,4-diaminobutanoate ⇌ L-glutamate + L-aspartate 4-semialdehyde  (system)
   Genes: g3873
Subsystem: pyoverdine I biosynthesis

1. (R)-2-methylmalate hydro-lyase (2-methylmaleate-forming), EC 4.2.1.35
   (R)-citramalate ⇌ citraconate + H2O  (system)
   Genes: g3630
Subsystem: 2,5-xylenol and 3,5-xylenol degradation

1. quinolinate phosphoribosyl transferase (decarboxylating);quinolinate phosphoribosyltransferase (decarboxylating);nicotinate-nucleotide pyrophosphorylase, EC 2.4.2.19
   2 H+ + 5-phospho-alpha-D-ribose 1-diphosphate + quinolinate → CO2 + beta-nicotinate D-ribonucleotide + diphosphate  (system)
   Genes: g1145
2. nicotinate mononucleotide adenylyltransferase;nicotinate-mononucleotide adenylyltransferase;nicotinamide mononucleotide adenylyltransferase;nicotinate nucleotide adenylyltransferase, EC 2.7.7.18
   ATP + beta-nicotinate D-ribonucleotide + H+ → nicotinate adenine dinucleotide + diphosphate  (system)
   Genes: g3558
Subsystem: NAD biosynthesis from 2-amino-3-carboxymuconate semialdehyde

1. quercetin 2,3-dioxygenase, EC 1.13.11.24
   quercetin + oxygen → 2-protocatechuoylphloroglucinolcarboxylate + carbon monoxide  (system)
   Genes: g1731
Subsystem: rutin degradation

1. triose phosphate isomerase;D-glyceraldehyde-3-phosphate aldose-ketose-isomerase;triosephosphate isomerase;triose-phosphate isomerase, EC 5.3.1.1
   D-glyceraldehyde 3-phosphate ⇌ glycerone phosphate  (system)
   Genes: g2289
Subsystem: sucrose degradation V (sucrose alpha-glucosidase)

1. pyruvate carboxylase, EC 6.4.1.1
   ATP + hydrogencarbonate + pyruvate → ADP + oxaloacetate + H+ + phosphate  (system)
   Genes: g2704
2. phosphoenolpyruvate carboxylase, EC 4.1.1.31
   hydrogencarbonate + phosphoenolpyruvate → oxaloacetate + phosphate  (system)
   Genes: g0270
Subsystem: Methanobacterium thermoautotrophicum biosynthetic metabolism

1. pyrroline-5-carboxylate reductase;PCA reductase, EC 1.5.1.2
   (S)-1-pyrroline-5-carboxylate + NADH-P-OR-NOP + 2 H+ → NAD(P)+ + L-proline  (system)
   Genes: g2318
2. ornithine aminotransferase;ornithine delta-transaminase;ornithine delta-aminotransferase;ornithine-delta-aminotransferase, EC 2.6.1.13
   2-oxoglutarate + L-ornithine ⇌ L-glutamate + L-glutamate-5-semialdehyde  (system)
   Genes: g0851
Subsystem: L-arginine degradation VI (arginase 2 pathway)

1. HMP kinase;4-amino-2-methyl-5-hydroxymethylpyrimidine kinase;hydroxymethylpyrimidine (HMP) kinase, EC 2.7.1.49
   ATP + 4-amino-2-methyl-5-pyrimidinemethanol → ADP + 4-amino-2-methyl-5-(phosphooxymethyl)pyrimidine + H+  (system)
   Genes: g1795 or g1907 or g2152 or g2917
2. 4-amino-2-methyl-5-phosphomethylpyrimidine kinase;HMP-P kinase;4-amino-2-methyl-5-hydroxymethylpyrimidine phosphate kinase;hydroxymethylpyrimidine phosphate (HMP-P) kinase, EC 2.7.4.7
   4-amino-2-methyl-5-(phosphooxymethyl)pyrimidine + ATP → ADP + 4-amino-2-methyl-5-(diphosphooxymethyl)pyrimidine  (system)
   Genes: g1795 or g1907 or g2152 or g2917
Subsystem: hydroxymethylpyrimidine salvage

1. phosphomethylpyrimidine synthase, EC 4.1.99.17
   5-amino-1-(5-phospho-beta-D-ribosyl)imidazole + S-Adenosyl-L-methionine → 4-amino-2-methyl-5-(phosphooxymethyl)pyrimidine + carbon monoxide + 5'-deoxyadenosine + formate + L-methionine + 3 H+  (system)
   Genes: g2916
2. 4-amino-2-methyl-5-phosphomethylpyrimidine kinase;HMP-P kinase;4-amino-2-methyl-5-hydroxymethylpyrimidine phosphate kinase;hydroxymethylpyrimidine phosphate (HMP-P) kinase, EC 2.7.4.7
   4-amino-2-methyl-5-(phosphooxymethyl)pyrimidine + ATP → ADP + 4-amino-2-methyl-5-(diphosphooxymethyl)pyrimidine  (system)
   Genes: g1795 or g1907 or g2152 or g2917
Subsystem: 4-amino-2-methyl-5-diphosphomethylpyrimidine biosynthesis

1. NAD(P) transhydrogenase;pyridine nucleotide transhydrogenase, EC 7.1.1.1
   NADH + NADP+ → NAD+ + NADPH  (system)
   Genes: g1542 or g1543
2. NAD kinase;NAD(+) kinase, EC 2.7.1.23
   ATP + NAD+ → ADP + NADP+ + H+  (system)
   Genes: g3337
Subsystem: NAD phosphorylation and transhydrogenation

1. phosphate propionyltransferase;phosphate propanoyltransferase, EC 2.3.1.222
   propanoyl-CoA + phosphate ⇌ coenzyme A + propanoyl phosphate  (system)
   Genes: g2904
   Evidence: PMID 17158662
Subsystem: (S)-propane-1,2-diol degradation

1. photosystem II, EC 1.10.3.9
   hn + 2 Plastoquinone A + 2 H2O → oxygen + 2 Plastoquinol-9  (system)
   Genes: g1924
   Evidence: PMID 19219048, 849432
Subsystem: photosynthesis light reactions

1. phosphoserine transaminase;phosphoserine aminotransferase;3-phosphoserine aminotransferase, EC 2.6.1.52
   2-oxoglutarate + 3-phospho-L-serine ⇌ 3-phosphooxypyruvate + L-glutamate  (system)
   Genes: g0040
2. D-3-phosphoglycerate dehydrogenase, EC 1.1.1.95
   3-phospho-D-glycerate + NAD+ ⇌ 3-phosphooxypyruvate + NADH + H+  (system)
   Genes: g1732
Subsystem: L-cysteine biosynthesis IX (Trichomonas vaginalis)

1. ribose-phosphate pyrophosphokinase;ribose-phosphate diphosphokinase, EC 2.7.6.1
   ATP + ribose-5-phosphate ⇌ AMP + H+ + 5-phospho-alpha-D-ribose 1-diphosphate  (system)
   Genes: g3159
Subsystem: PRPP biosynthesis

1. threonine synthase, EC 4.2.3.1
   O-phospho-L-homoserine + H2O → phosphate + L-threonine  (system)
   Genes: g2406
Subsystem: L-threonine biosynthesis

1. L-threonine aldolase, EC 4.1.2.48, 4.1.2.5
   L-threonine → acetaldehyde + glycine  (system)
   Genes: g2818
Subsystem: glycine biosynthesis IV

1. thiosulfate sulfurtransferase;thiosulfate-sulfurtransferase;thiosulfite-cleaving enzyme, EC 2.8.1.1
   hydrogen cyanide + thiosulfate → thiocyanate + 2 H+ + sulfite  (system)
   Genes: g0439
Subsystem: thiosulfate disproportionation IV (rhodanese)

1. acyl-CoA thioesterase, EC 3.1.2.2
   Saturated-Fatty-Acyl-CoA + H2O → coenzyme A + CPD66-39 + H+  (system)
   Genes: g0656
Subsystem: acyl-CoA hydrolysis

1. TMP diphosphorylase;thiamine-phosphate diphosphorylase;thiamine monophosphate pyrophosphorylase;thiamine phosphate synthase, EC 2.5.1.3
   4-amino-2-methyl-5-(diphosphooxymethyl)pyrimidine + H+ + 4-methyl-5-(2-phosphooxyethyl)thiazole → diphosphate + thiamine phosphate  (system)
   Genes: g1907 or g2152
Subsystem: thiamine diphosphate biosynthesis IV (eukaryotes)

1. thiamine-monophosphate kinase;thiamine monophosphate kinase, EC 2.7.4.16
   ATP + thiamine phosphate → ADP + thiamine diphosphate  (system)
   Genes: g0629
Subsystem: thiamine salvage I

1. thiamine-monophosphate kinase;thiamine monophosphate kinase, EC 2.7.4.16
   ATP + thiamine phosphate → ADP + thiamine diphosphate  (system)
   Genes: g0629
Subsystem: thiamine diphosphate biosynthesis I (E. coli)

1. thiamine-monophosphate kinase;thiamine monophosphate kinase, EC 2.7.4.16
   ATP + thiamine phosphate → ADP + thiamine diphosphate  (system)
   Genes: g0629
Subsystem: thiamine diphosphate biosynthesis II (Bacillus)

1. prephenate dehydratase, EC 4.2.1.51
   prephenate + H+ ⇌ CO2 + 3-phenyl-2-oxopropanoate + H2O  (system)
   Genes: g0039
Subsystem: L-phenylalanine biosynthesis III (cytosolic, plants)

1. O-methyl-4-O-(alpha-L-rhamnopyranosyl)-hydroxybenzoate 2'-O-methyltransferase
   4-O-(alpha-L-rhamnopyranosyl)-hydroxybenzoate methyl ester + S-Adenosyl-L-methionine → S-adenosyl-L-homocysteine + p-HBAD-I + H+  (system)
   Genes: g1346
Subsystem: p-HBAD biosynthesis

1. pyridoxine 5'-phosphate oxidase II;pyridoxine-5'-phosphate oxidase, EC 1.4.3.5
   oxygen + pyridoxine 5'-phosphate → hydrogen peroxide + pyridoxal 5'-phosphate  (system)
   Genes: g3844
2. pyridoxamine 5'-phosphate oxidase;pyridoxine-5'-phosphate oxidase;pyridoxiamine 5'- phosphate oxidase, EC 1.4.3.5
   oxygen + pyridoxamine 5'-phosphate + H2O → ammonium + hydrogen peroxide + pyridoxal 5'-phosphate  (system)
   Genes: g3844
Subsystem: pyridoxal 5'-phosphate salvage I

1. (alpha-L-rhamnopyranosyl) dimycocerosyl phenol-phthiocerol rhamnosyl 2-O-methyltransferase
   CPD-18680 + S-Adenosyl-L-methionine → S-adenosyl-L-homocysteine + C102-(2-O-methyl-alpha-L-rhamnopyranosyl) dimycocerosyl phenol-phthiocerol + H+  (system)
   Genes: g1346
Subsystem: dimycocerosyl triglycosyl phenolphthiocerol biosynthesis

1. tagatose-1,6-bisphosphate aldolase;D-tagatose-1,6-bisphosphate aldolase;D-tagatose-1,6-diphosphate aldolase, EC 4.1.2.40
   D-tagatofuranose 1,6-bisphosphate → glycerone phosphate + D-glyceraldehyde 3-phosphate  (system)
   Genes: g1977
Subsystem: galactitol degradation

1. tagatose-1,6-bisphosphate aldolase;D-tagatose-1,6-bisphosphate aldolase;D-tagatose-1,6-diphosphate aldolase, EC 4.1.2.40
   D-tagatofuranose 1,6-bisphosphate → glycerone phosphate + D-glyceraldehyde 3-phosphate  (system)
   Genes: g1977
Subsystem: lactose and galactose degradation I

1. superoxide dismutase, EC 1.15.1.1
   2 H+ + 2 superoxide → hydrogen peroxide + oxygen  (system)
   Genes: g0307 or g2544
Subsystem: ethylene biosynthesis III (microbes)

1. phosphoglucomutase;alpha-phosphoglucomutase, EC 5.4.2.2
   alpha-D-glucopyranose 1-phosphate ⇌ D-glucose-6-phosphate  (system)
   Genes: g0542 or g2440
2. phosphohexose isomerase;phosphoglucose isomerase;glucose-6-phosphate isomerase;Glucose-6-phosphate isomerase;glucose 6-phosphate isomerase, EC 5.3.1.9
   D-glucose-6-phosphate ⇌ beta-D-fructofuranose 6-phosphate  (system)
   Genes: g0457 or g3393
Subsystem: chitin biosynthesis

1. phosphoglucomutase;alpha-phosphoglucomutase, EC 5.4.2.2
   alpha-D-glucopyranose 1-phosphate ⇌ D-glucose-6-phosphate  (system)
   Genes: g0542 or g2440
Subsystem: glycogen biosynthesis III (from alpha-maltose 1-phosphate)

1. phosphoglucomutase;alpha-phosphoglucomutase, EC 5.4.2.2
   alpha-D-glucopyranose 1-phosphate ⇌ D-glucose-6-phosphate  (system)
   Genes: g0542 or g2440
2. phosphohexose isomerase;phosphoglucose isomerase;glucose-6-phosphate isomerase;Glucose-6-phosphate isomerase;glucose 6-phosphate isomerase, EC 5.3.1.9
   D-glucose-6-phosphate ⇌ beta-D-fructofuranose 6-phosphate  (system)
   Genes: g0457 or g3393
Subsystem: starch biosynthesis

1. phosphoglucomutase;alpha-phosphoglucomutase, EC 5.4.2.2
   alpha-D-glucopyranose 1-phosphate ⇌ D-glucose-6-phosphate  (system)
   Genes: g0542 or g2440
Subsystem: D-galactose degradation I (Leloir pathway)

1. phosphoglucomutase;alpha-phosphoglucomutase, EC 5.4.2.2
   alpha-D-glucopyranose 1-phosphate ⇌ D-glucose-6-phosphate  (system)
   Genes: g0542 or g2440
Subsystem: D-galactose degradation V (Leloir pathway)

1. phosphoglucomutase;alpha-phosphoglucomutase, EC 5.4.2.2
   alpha-D-glucopyranose 1-phosphate ⇌ D-glucose-6-phosphate  (system)
   Genes: g0542 or g2440
Subsystem: glycogen degradation II

1. phosphoglucomutase;alpha-phosphoglucomutase, EC 5.4.2.2
   alpha-D-glucopyranose 1-phosphate ⇌ D-glucose-6-phosphate  (system)
   Genes: g0542 or g2440
Subsystem: starch degradation III

1. phosphoglucomutase;alpha-phosphoglucomutase, EC 5.4.2.2
   alpha-D-glucopyranose 1-phosphate ⇌ D-glucose-6-phosphate  (system)
   Genes: g0542 or g2440
Subsystem: starch degradation V

1. phosphoglucomutase;alpha-phosphoglucomutase, EC 5.4.2.2
   alpha-D-glucopyranose 1-phosphate ⇌ D-glucose-6-phosphate  (system)
   Genes: g0542 or g2440
Subsystem: glycogen biosynthesis I (from ADP-D-Glucose)

1. sulfate adenylyltransferase;ATP sulfurylase, EC 2.7.7.4
   ATP + H+ + sulfate ⇌ adenosine 5'-phosphosulfate + diphosphate  (system)
   Genes: g0468 or g0469 or g0550 or g0551
Subsystem: dissimilatory sulfate reduction II (to thiosulfate)

1. sulfate adenylyltransferase;ATP sulfurylase, EC 2.7.7.4
   ATP + H+ + sulfate ⇌ adenosine 5'-phosphosulfate + diphosphate  (system)
   Genes: g0468 or g0469 or g0550 or g0551
Subsystem: dissimilatory sulfate reduction I (to hydrogen sufide))

1. sulfate adenylyltransferase;ATP sulfurylase, EC 2.7.7.4
   ATP + H+ + sulfate ⇌ adenosine 5'-phosphosulfate + diphosphate  (system)
   Genes: g0468 or g0469 or g0550 or g0551
Subsystem: assimilatory sulfate reduction III

1. sulfate adenylyltransferase;ATP sulfurylase, EC 2.7.7.4
   ATP + H+ + sulfate ⇌ adenosine 5'-phosphosulfate + diphosphate  (system)
   Genes: g0468 or g0469 or g0550 or g0551
Subsystem: sulfate activation for sulfonation

1. sulfate adenylyltransferase;ATP sulfurylase, EC 2.7.7.4
   ATP + H+ + sulfate ⇌ adenosine 5'-phosphosulfate + diphosphate  (system)
   Genes: g0468 or g0469 or g0550 or g0551
Subsystem: sulfite oxidation III

1. succinate semialdehyde dehydrogenase, NAD+-dependent;succinate-semialdehyde dehydrogenase (NAD+), EC 1.2.1.24
   NAD+ + succinate semialdehyde + H2O → NADH + 2 H+ + succinate  (system)
   Genes: g0887
Subsystem: N-methylpyrrolidone degradation

1. CDP-diacylglycerol glycerol-3-phosphate 3-phosphatidyltransferase;phosphatidylglycerophosphate synthase;CDP-diacylglycerol--glycerol-3-phosphate 3-phosphatidyltransferase;phosphatidylglycerolphosphate synthase, EC 2.7.8.5
   CDP-DAG + sn-glycerol 3-phosphate → CMP + 1-(3-sn-phosphatidyl)-sn-glycerol 3-phosphate + H+  (system)
   Genes: g3241
2. phosphatidylglycerophosphatase;phosphatidylglycerolphosphate phosphatase, EC 3.1.3.27
   1-(3-sn-phosphatidyl)-sn-glycerol 3-phosphate + H2O → L-1-PHOSPHATIDYL-GLYCEROL + phosphate  (system)
   Genes: g0628 or g0888
Subsystem: cardiolipin biosynthesis II

1. CDP-diacylglycerol glycerol-3-phosphate 3-phosphatidyltransferase;phosphatidylglycerophosphate synthase;CDP-diacylglycerol--glycerol-3-phosphate 3-phosphatidyltransferase;phosphatidylglycerolphosphate synthase, EC 2.7.8.5
   CDP-DAG + sn-glycerol 3-phosphate → CMP + 1-(3-sn-phosphatidyl)-sn-glycerol 3-phosphate + H+  (system)
   Genes: g3241
2. phosphatidylglycerophosphatase;phosphatidylglycerolphosphate phosphatase, EC 3.1.3.27
   1-(3-sn-phosphatidyl)-sn-glycerol 3-phosphate + H2O → L-1-PHOSPHATIDYL-GLYCEROL + phosphate  (system)
   Genes: g0628 or g0888
Subsystem: cardiolipin biosynthesis III

1. CDP-diacylglycerol glycerol-3-phosphate 3-phosphatidyltransferase;phosphatidylglycerophosphate synthase;CDP-diacylglycerol--glycerol-3-phosphate 3-phosphatidyltransferase;phosphatidylglycerolphosphate synthase, EC 2.7.8.5
   CDP-DAG + sn-glycerol 3-phosphate → CMP + 1-(3-sn-phosphatidyl)-sn-glycerol 3-phosphate + H+  (system)
   Genes: g3241
2. phosphatidylglycerophosphatase;phosphatidylglycerolphosphate phosphatase, EC 3.1.3.27
   1-(3-sn-phosphatidyl)-sn-glycerol 3-phosphate + H2O → L-1-PHOSPHATIDYL-GLYCEROL + phosphate  (system)
   Genes: g0628 or g0888
Subsystem: phosphatidylglycerol biosynthesis I (plastidic)

1. CDP-diacylglycerol glycerol-3-phosphate 3-phosphatidyltransferase;phosphatidylglycerophosphate synthase;CDP-diacylglycerol--glycerol-3-phosphate 3-phosphatidyltransferase;phosphatidylglycerolphosphate synthase, EC 2.7.8.5
   CDP-DAG + sn-glycerol 3-phosphate → CMP + 1-(3-sn-phosphatidyl)-sn-glycerol 3-phosphate + H+  (system)
   Genes: g3241
2. phosphatidylglycerophosphatase;phosphatidylglycerolphosphate phosphatase, EC 3.1.3.27
   1-(3-sn-phosphatidyl)-sn-glycerol 3-phosphate + H2O → L-1-PHOSPHATIDYL-GLYCEROL + phosphate  (system)
   Genes: g0628 or g0888
Subsystem: phosphatidylglycerol biosynthesis II (non-plastidic)

1. phospho-N-acetylmuramoyl-pentapeptide-transferase, EC 2.7.8.13
   UDP-N-acetyl-alpha-D-muramoyl-L-alanyl-gamma-D-glutamyl-meso-2,6-diaminopimeloyl-D-alanyl-D-alanine + di-trans,octa-cis-undecaprenyl phosphate → undecaprenyldiphospho-N-acetylmuramoyl-L-alanyl-gamma-D-glutamyl-meso-2,6-diaminopimeloyl-D-alanyl-D-alanine + UMP  (system)
   Genes: g0358
2. N-acetylglucosaminyl transferase, EC 2.4.1.227
   undecaprenyldiphospho-N-acetylmuramoyl-L-alanyl-gamma-D-glutamyl-meso-2,6-diaminopimeloyl-D-alanyl-D-alanine + UDP-N-acetyl-alpha-D-glucosamine ⇌ ditrans,octacis-undecaprenyldiphospho-[(N-acetyl-beta-D-glucosaminyl)-(1,4)-]-N-acetyl-alpha-D-muramoyl-L-alanyl-gamma-D-glutamyl-meso-2,6-diaminopimeloyl-D-alanyl-D-alanine + H+ + UDP  (system)
   Genes: g0355
Subsystem: peptidoglycan biosynthesis I (meso-diaminopimelate containing)

1. succinyl-CoA synthetase (ADP-forming);succinate-CoA ligase;Succinyl-CoA ligase;succinyl-CoA ligase, EC 6.2.1.5
   ATP + coenzyme A + succinate ⇌ ADP + phosphate + succinyl-CoA  (system)
   Genes: g3034 or g3035
Subsystem: pyruvate fermentation to acetate VI

1. phosphomannomutase;phosphomannose mutase, EC 5.4.2.8
   alpha-D-mannose 1-phosphate ⇌ D-mannose-6-phosphate  (system)
   Genes: g2440
2. phosphomannose isomerase;mannose-6-phosphate isomerase, EC 5.3.1.8
   D-mannose-6-phosphate ⇌ beta-D-fructofuranose 6-phosphate  (system)
   Genes: g2954
Subsystem: beta-(1,4)-mannan degradation

1. phosphomannomutase;phosphomannose mutase, EC 5.4.2.8
   alpha-D-mannose 1-phosphate ⇌ D-mannose-6-phosphate  (system)
   Genes: g2440
2. phosphomannose isomerase;mannose-6-phosphate isomerase, EC 5.3.1.8
   D-mannose-6-phosphate ⇌ beta-D-fructofuranose 6-phosphate  (system)
   Genes: g2954
Subsystem: beta-1,4-D-mannosyl-N-acetyl-D-glucosamine degradation

1. phosphate acetyltransferase;phosphotransacetylase, EC 2.3.1.8
   acetyl-CoA + phosphate ⇌ acetyl phosphate + coenzyme A  (system)
   Genes: g2904
Subsystem: sulfolactate degradation II

1. phosphate acetyltransferase;phosphotransacetylase, EC 2.3.1.8
   acetyl-CoA + phosphate ⇌ acetyl phosphate + coenzyme A  (system)
   Genes: g2904
Subsystem: sulfoacetaldehyde degradation I

1. phosphohexose isomerase;phosphoglucose isomerase;glucose-6-phosphate isomerase;Glucose-6-phosphate isomerase;glucose 6-phosphate isomerase, EC 5.3.1.9
   D-glucose-6-phosphate ⇌ beta-D-fructofuranose 6-phosphate  (system)
   Genes: g0457 or g3393
Subsystem: D-sorbitol biosynthesis I

1. phosphohexose isomerase;phosphoglucose isomerase;glucose-6-phosphate isomerase;Glucose-6-phosphate isomerase;glucose 6-phosphate isomerase, EC 5.3.1.9
   D-glucose-6-phosphate ⇌ beta-D-fructofuranose 6-phosphate  (system)
   Genes: g0457 or g3393
Subsystem: sucrose biosynthesis III

1. spermidine synthase, EC 2.5.1.16
   putrescine + S-adenosyl 3-(methylsulfanyl)propylamine ⇌ S-methyl-5'-thioadenosine + H+ + spermidine  (system)
   Genes: g1742
Subsystem: spermidine biosynthesis I

1. spermidine N1-acetyltransferase, EC 2.3.1.57
   acetyl-CoA + spermidine → coenzyme A + N1-acetylspermidine + H+  (system)
   Genes: g2821
   Evidence: PMID 16756494
Subsystem: spermine and spermidine degradation I

1. phosphoenolpyruvate carboxylase, EC 4.1.1.31
   hydrogencarbonate + phosphoenolpyruvate → oxaloacetate + phosphate  (system)
   Genes: g0270
2. malate dehydrogenase (oxaloacetate-decarboxylating) (NADP+), EC 1.1.1.40
   (S)-malate + NADP+ → CO2 + NADPH + pyruvate  (system)
   Genes: g1183
Subsystem: C4 photosynthetic carbon assimilation cycle, NADP-ME type

1. phosphoenolpyruvate carboxylase, EC 4.1.1.31
   hydrogencarbonate + phosphoenolpyruvate → oxaloacetate + phosphate  (system)
   Genes: g0270
Subsystem: CO2 fixation into oxaloacetate (anaplerotic)

1. pentachlorophenol hydroxylase, EC 1.14.13.50
   NADPH + oxygen + pentachlorophenol + H+ → chloride + 2,3,5,6-tetrachloro-1,4-benzoquinone + NADP+ + H2O  (system)
   Genes: g1647
   Evidence: PMID 1512208
Subsystem: pentachlorophenol degradation

1. lyngbyatoxin A monooxygenase
   lyngbyatoxin A + NADPH + oxygen + H+ → lyngbyatoxin C + NADP+ + H2O  (system)
   Genes: g1723 or g2512
2. lyngbyatoxin A monooxygenase
   lyngbyatoxin A + NADPH + oxygen + H+ → lyngbyatoxin B + NADP+ + H2O  (system)
   Genes: g1723 or g2512
Subsystem: lyngbyatoxin biosynthesis

1. serine acetyltransferase;serine O-acetyltransferase, EC 2.3.1.30
   acetyl-CoA + L-serine → O-acetyl-L-serine + coenzyme A  (system)
   Genes: g2615
Subsystem: D-cycloserine biosynthesis

1. serine acetyltransferase;serine O-acetyltransferase, EC 2.3.1.30
   acetyl-CoA + L-serine → O-acetyl-L-serine + coenzyme A  (system)
   Genes: g2615
Subsystem: seleno-amino acid biosynthesis (plants)

1. L-ornithine carbamoyltransferase;ornithine carbamoyltransferase, catabolic, EC 2.1.3.3
   carbamoyl phosphate + L-ornithine ⇌ L-citrulline + H+ + phosphate  (system)
   Genes: g3244
Subsystem: L-citrulline degradation

1. sarcosine oxidase, EC 1.5.3.1
   oxygen + sarcosine + H2O → formaldehyde + glycine + hydrogen peroxide  (system)
   Genes: g2360 or g2361 or g2362 or g2363
Subsystem: creatinine degradation I

1. sarcosine oxidase, EC 1.5.3.1
   oxygen + sarcosine + H2O → formaldehyde + glycine + hydrogen peroxide  (system)
   Genes: g2360 or g2361 or g2362 or g2363
Subsystem: creatinine degradation II

1. methionine adenosyltransferase;S-adenosylmethionine synthetase;S-adenosylmethionine synthase, EC 2.5.1.6
   ATP + L-methionine + H2O → diphosphate + phosphate + S-Adenosyl-L-methionine  (system)
   Genes: g1983
Subsystem: 2'-deoxymugineic acid phytosiderophore biosynthesis

1. methionine adenosyltransferase;S-adenosylmethionine synthetase;S-adenosylmethionine synthase, EC 2.5.1.6
   ATP + L-methionine + H2O → diphosphate + phosphate + S-Adenosyl-L-methionine  (system)
   Genes: g1983
Subsystem: S-adenosyl-L-methionine biosynthesis

1. methionine adenosyltransferase;S-adenosylmethionine synthetase;S-adenosylmethionine synthase, EC 2.5.1.6
   ATP + L-methionine + H2O → diphosphate + phosphate + S-Adenosyl-L-methionine  (system)
   Genes: g1983
Subsystem: ethylene biosynthesis I (plants)

1. methionine adenosyltransferase;S-adenosylmethionine synthetase;S-adenosylmethionine synthase, EC 2.5.1.6
   ATP + L-methionine + H2O → diphosphate + phosphate + S-Adenosyl-L-methionine  (system)
   Genes: g1983
Subsystem: L-methionine degradation I (to L-homocysteine)

1. cis-vaccenate 11-methyltransferase
   S-Adenosyl-L-methionine + Vaccenoyl-Lipid → S-adenosyl-L-homocysteine + E-11-methyl-12-octadec-12-enoate-lipid + H+  (system)
   Genes: g2081
   Evidence: PMID 25092314
2. (E)-11-methyl-12-octadec-12-enoate hydroxylase/cyclase
   an oxidized electron carrier + E-11-methyl-12-octadec-12-enoate-lipid + oxygen → A(H2) + H2O + a [glycerolipid]-10,13-epoxy-11-methyl-octadecadienoate  (system)
   Genes: g2083
Subsystem: 10,13-epoxy-11-methyl-octadecadienoate biosynthesis

1. NMN amidohydrolase, EC 3.5.1.42
   beta-nicotinamide D-ribonucleotide + H2O → ammonium + beta-nicotinate D-ribonucleotide  (system)
   Genes: g2696
2. nicotinate mononucleotide adenylyltransferase;nicotinate-mononucleotide adenylyltransferase;nicotinamide mononucleotide adenylyltransferase;nicotinate nucleotide adenylyltransferase, EC 2.7.7.18
   ATP + beta-nicotinate D-ribonucleotide + H+ → nicotinate adenine dinucleotide + diphosphate  (system)
   Genes: g3558
Subsystem: NAD salvage pathway II (PNC IV cycle)

1. 2-oxo-6-methylthiohexanoate aminotransferase
   Amino-Acids-20 + 6-(methylsulfanyl)-2-oxohexanoate ⇌ 2-Oxo-carboxylates + L-dihomomethionine  (system)
   Genes: g2530
Subsystem: aliphatic glucosinolate biosynthesis, side chain elongation cycle

1. caffealdehyde 2,3-ring cleavage dioxygenase
   caffealdehyde + oxygen → (2E,4Z,6E)-5-formyl-2-hydroxy-8-oxoocta-2,4,6-trienoate + H+  (system)
   Genes: g2149
   Evidence: PMID 22923580
2. caffealdehyde 4,5-ring cleavage dioxygenase
   caffealdehyde + oxygen → (2E,4Z,5E)-2-hydroxy-7-oxo-(2-oxoethylidene)hepta-2,5-dienoate + H+  (system)
   Genes: g2149
   Evidence: PMID 22923580
Subsystem: arabidopyrone biosynthesis

1. nicotinate mononucleotide adenylyltransferase;nicotinate-mononucleotide adenylyltransferase;nicotinamide mononucleotide adenylyltransferase;nicotinate nucleotide adenylyltransferase, EC 2.7.7.18
   ATP + beta-nicotinate D-ribonucleotide + H+ → nicotinate adenine dinucleotide + diphosphate  (system)
   Genes: g3558
Subsystem: NAD salvage pathway V (PNC V cycle)

1. nicotinate mononucleotide adenylyltransferase;nicotinate-mononucleotide adenylyltransferase;nicotinamide mononucleotide adenylyltransferase;nicotinate nucleotide adenylyltransferase, EC 2.7.7.18
   ATP + beta-nicotinate D-ribonucleotide + H+ → nicotinate adenine dinucleotide + diphosphate  (system)
   Genes: g3558
Subsystem: NAD salvage pathway I (PNC VI cycle)

1. 8-amino-3,8-dideoxy-D-manno-octulosonate kinase, EC 2.7.1.166
   ATP + alpha-Kdo8N-(2rarr6)-lipid IVA → ADP + 4-O-phospho-alpha-Kdo8N-(2rarr6)-lipid IVA + H+  (system)
   Genes: g1943
Subsystem: Kdo8N transfer to lipid IVA

1. myo-inositol 2-dehydrogenase, EC 1.1.1.18
   myo-inositol + NAD+ ⇌ scyllo-inosose + NADH + H+  (system)
   Genes: g1514
   Evidence: PMID 20133360
Subsystem: myo-inositol degradation II

1. myo-inositol 2-dehydrogenase, EC 1.1.1.18
   myo-inositol + NAD+ ⇌ scyllo-inosose + NADH + H+  (system)
   Genes: g1514
   Evidence: PMID 20133360
Subsystem: myo-, chiro- and scyllo-inositol degradation

1. homocysteine S-methyltransferase;S-methylmethionine homocysteine methyltransferase;S-methyl-L-methionine:homocysteine S-methyltransferase;S-methylmethionine:homocysteine S-methyltransferase, EC 2.1.1.10
   S-methyl-L-methionine + L-homocysteine → 2 L-methionine + H+  (system)
   Genes: g0769 or g0770
Subsystem: S-methyl-L-methionine cycle

1. glucose-6-phosphate 3-dehydrogenase, EC 1.1.1.361
   D-glucose-6-phosphate + NAD+ → 3-Dehydro-D-glucose 6-phosphate + NADH + H+  (system)
   Genes: g1504
Subsystem: kanosamine biosynthesis II

1. 5'-methylthioadenosine nucleosidase;MTA nucleosidase, EC 3.2.2.16
   S-methyl-5'-thioadenosine + H2O → adenine + 5-(methylsulfanyl)-alpha-D-ribose  (system)
   Genes: g3916
Subsystem: S-methyl-5'-thioadenosine degradation IV

1. 3-methylglutaconyl-CoA hydratase;methylglutaconyl-CoA hydratase, mitochondrial, EC 4.2.1.18
   (S)-3-hydroxy-3-methylglutaryl-CoA ⇌ 3-methylglutaconyl-CoA + H2O  (system)
   Genes: g0254
Subsystem: ferrichrome A biosynthesis

1. NADP-dependent methylene tetrahydrofolate dehydrogenase;NADP+-dependent methylenetetrahydrofolate dehydrogenase;NADP-dependent methylenetetrahydrofolate dehydrogenase;5,10-methylenetetrahydrofolate:NADP+ oxidoreductase, EC 1.5.1.5
   (-)CH2H4folate + NADP+ ⇌ 5-10-METHENYL-THF-GLU-N + NADPH  (system)
   Genes: g2507 or g3915
2. methenyl tetrahydrofolate cyclohydrolase;methenyltetrahydrofolate cyclohydrolase;5,10-methenyltetrahydrofolate 5-hydrolase (decyclizing);5,10-methenyl-tetrahydropteroyl-[gamma-Glu] 5-hydrolase (decyclizing), EC 3.5.4.9
   5-10-METHENYL-THF-GLU-N + H2O ⇌ FORMYL-THF-GLU-N + H+  (system)
   Genes: g2507 or g3915
Subsystem: formate assimilation into 5,10-methylenetetrahydrofolate

1. 2-(4-hydroxybenzyl)-malate synthase
   acetyl-CoA + 3-(4-hydroxyphenyl)pyruvate + H2O → coenzyme A + 2-(4-hydroxybenzyl)-malate + H+  (system)
   Genes: g0444 or g1012
   Evidence: PMID 22998630
Subsystem: 3-hydroxy-L-homotyrosine biosynthesis

1. phosphomannose isomerase;mannose-6-phosphate isomerase, EC 5.3.1.8
   D-mannose-6-phosphate ⇌ beta-D-fructofuranose 6-phosphate  (system)
   Genes: g2954
Subsystem: mannitol biosynthesis

1. phosphomannose isomerase;mannose-6-phosphate isomerase, EC 5.3.1.8
   D-mannose-6-phosphate ⇌ beta-D-fructofuranose 6-phosphate  (system)
   Genes: g2954
Subsystem: D-mannose degradation

1. phosphomannose isomerase;mannose-6-phosphate isomerase, EC 5.3.1.8
   D-mannose-6-phosphate ⇌ beta-D-fructofuranose 6-phosphate  (system)
   Genes: g2954
Subsystem: mannitol degradation II

1. bis(molybdenum cofactor) synthase
   molybdopterin + MoO2-molybdopterin cofactor + H+ → bis(molybdenum cofactor) + H2O  (system)
   Genes: g1427
   Evidence: PMID 24003231
2. bis(molybdenum cofactor) guanylyltransferase, EC 2.7.7.77
   bis(molybdenum cofactor) + 2 GTP + 2 H+ → bis(guanylyl molybdopterin) cofactor + 2 diphosphate  (system)
   Genes: g1427
   Evidence: PMID 24003231
Subsystem: bis(guanylyl molybdenum cofactor) biosynthesis

1. malate synthase;malate synthase G;Malate synthase G GlcB;malate synthase A, EC 2.3.3.9
   acetyl-CoA + glyoxylate + H2O → coenzyme A + (S)-malate + H+  (system)
   Genes: g1771
Subsystem: L-arabinose degradation IV

1. malate dehydrogenase;malate dehydrogenase (NAD-linked);malate dehydrogenase (NAD), EC 1.1.1.37
   (S)-malate + NAD+ ⇌ NADH + oxaloacetate + H+  (system)
   Genes: g0610
Subsystem: L-aspartate degradation II

1. lysine decarboxylase;L-lysine decarboxylase, EC 4.1.1.18
   L-lysine + H+ → cadaverine + CO2  (system)
   Genes: g1670
Subsystem: L-lysine degradation I

1. lysine decarboxylase;L-lysine decarboxylase, EC 4.1.1.18
   L-lysine + H+ → cadaverine + CO2  (system)
   Genes: g1670
Subsystem: lupanine biosynthesis

1. lysine decarboxylase;L-lysine decarboxylase, EC 4.1.1.18
   L-lysine + H+ → cadaverine + CO2  (system)
   Genes: g1670
Subsystem: aminopropylcadaverine biosynthesis